One subsystem of Hyphomicrobium-nitrativorans (paromita98/RECONSTRUCTION-OF-GENOME-SCALE-METABOLIC-MODEL), a genome-scale metabolic model of Hyphomicrobium nitrativorans: 33 reactions and 1 gene.

- ATP + CoA + Butyrate → H+ + AMP + PPi + Butyryl-CoA in the cytosol. Butanoate:CoA ligase (AMP-forming) (EC 6.2.1.3), encoded by NC_022997_1_2398659_2400329.
- ATP + CoA + Palmitate → H+ + AMP + PPi + Palmitoyl-CoA in the cytosol. Palmitate:CoA ligase (AMP-forming) (EC 6.2.1.3), encoded by NC_022997_1_2398659_2400329.
- ATP + CoA + fa1 → AMP + PPi + fa1coa in the cytosol. FACOAL140(ISO) (EC 6.2.1.3), encoded by NC_022997_1_2398659_2400329.
- ATP + CoA + fa4 → AMP + PPi + fa4coa in the cytosol. FACOAL150(anteiso) (EC 6.2.1.3), encoded by NC_022997_1_2398659_2400329.
- ATP + CoA + fa3 → AMP + PPi + fa3coa in the cytosol. FACOAL150(ISO) (EC 6.2.1.3), encoded by NC_022997_1_2398659_2400329.
- ATP + CoA + fa6 → AMP + PPi + fa6coa in the cytosol. FACOAL160(ISO) (EC 6.2.1.3), encoded by NC_022997_1_2398659_2400329.
- ATP + CoA + fa12 → AMP + PPi + fa12coa in the cytosol. FACOAL170(anteiso) (EC 6.2.1.3), encoded by NC_022997_1_2398659_2400329.
- ATP + CoA + fa11 → AMP + PPi + fa11coa in the cytosol. FACOAL170(ISO) (EC 6.2.1.3), encoded by NC_022997_1_2398659_2400329.
- ATP + CoA + Myristic acid → H+ + AMP + PPi + Myristoyl-CoA in the cytosol. acyl-coenzyme A ligase (EC 6.2.1.3), encoded by NC_022997_1_2398659_2400329.
- ATP [cytosol] + CoA [cytosol] + H+ [extracellular space] + Decanoate [extracellular space] → 2 H+ [cytosol] + AMP [cytosol] + PPi [cytosol] + Decanoyl-CoA [cytosol]. fatty-acid-CoA ligase (decanoate transport via vectoral Co-A coupling) (EC 6.2.1.3), encoded by NC_022997_1_2398659_2400329.
- ATP [cytosol] + CoA [cytosol] + H+ [extracellular space] + ddca [extracellular space] → 2 H+ [cytosol] + AMP [cytosol] + PPi [cytosol] + Lauroyl-CoA [cytosol]. fatty-acid-CoA ligase (dodecanoate transport via vectoral Co-A coupling) (EC 6.2.1.3), encoded by NC_022997_1_2398659_2400329.
- ATP [cytosol] + CoA [cytosol] + H+ [extracellular space] + Myristic acid [extracellular space] → 2 H+ [cytosol] + AMP [cytosol] + PPi [cytosol] + Myristoyl-CoA [cytosol]. fatty-acid-CoA ligase (tetradecanoate transport via vectoral Co-A coupling) (EC 6.2.1.3), encoded by NC_022997_1_2398659_2400329.
- ATP [cytosol] + CoA [cytosol] + H+ [extracellular space] + tetradecenoate [extracellular space] → H+ [cytosol] + AMP [cytosol] + PPi [cytosol] + Tetradecenoyl-CoA [cytosol]. fatty-acid-CoA ligase (tetradecenoate transport via vectoral Co-A coupling) (EC 6.2.1.3), encoded by NC_022997_1_2398659_2400329.
- ATP [cytosol] + CoA [cytosol] + H+ [extracellular space] + Palmitate [extracellular space] → 2 H+ [cytosol] + AMP [cytosol] + PPi [cytosol] + Palmitoyl-CoA [cytosol]. fatty-acid-CoA ligase (hexadecanoate transport via vectoral Co-A coupling) (EC 6.2.1.3), encoded by NC_022997_1_2398659_2400329.
- ATP [cytosol] + CoA [cytosol] + H+ [extracellular space] + hexadecenoate [extracellular space] → H+ [cytosol] + AMP [cytosol] + PPi [cytosol] + Hexadecenoyl-CoA [cytosol]. fatty-acid-CoA ligase (hexadecenoate transport via vectoral Co-A coupling) (EC 6.2.1.3), encoded by NC_022997_1_2398659_2400329.
- ATP [cytosol] + CoA [cytosol] + H+ [extracellular space] + ocdca [extracellular space] → 2 H+ [cytosol] + AMP [cytosol] + PPi [cytosol] + strcoa [cytosol]. fatty-acid-CoA ligase (octadecanoate transport via vectoral Co-A coupling) (EC 6.2.1.3), encoded by NC_022997_1_2398659_2400329.
- ATP [cytosol] + CoA [cytosol] + H+ [extracellular space] + octadecenoate [extracellular space] → H+ [cytosol] + AMP [cytosol] + PPi [cytosol] + Octadecenoyl-CoA [cytosol]. fatty-acid-CoA ligase (octadecenoate transport via vectoral Co-A coupling) (EC 6.2.1.3), encoded by NC_022997_1_2398659_2400329.
- ATP [cytosol] + CoA [cytosol] + H+ [extracellular space] + Hexanoate [extracellular space] → 2 H+ [cytosol] + AMP [cytosol] + PPi [cytosol] + Hexanoyl-CoA [cytosol]. fatty-acid-CoA ligase (hexanoate transport via vectoral Co-A coupling) (EC 6.2.1.3), encoded by NC_022997_1_2398659_2400329.
- ATP [cytosol] + CoA [cytosol] + H+ [extracellular space] + octanoate [extracellular space] → 2 H+ [cytosol] + AMP [cytosol] + PPi [cytosol] + Octanoyl-CoA [cytosol]. fatty-acid-CoA ligase (octanoate transport via vectoral Co-A coupling) (EC 6.2.1.3), encoded by NC_022997_1_2398659_2400329.
- ATP + CoA + octanoate → H+ + AMP + PPi + Octanoyl-CoA in the cytosol. octanoyl-CoA ligase (EC 6.2.1.3), encoded by NC_022997_1_2398659_2400329.
- ATP + CoA + octadecynoate → AMP + PPi + Octadecynoyl-CoA in the cytosol. fatty-acid--CoA ligase (octadecynoate) (EC 6.2.1.3), encoded by NC_022997_1_2398659_2400329.
- ATP + CoA + ocdca → H+ + AMP + PPi + strcoa in the cytosol. acyl-coenzyme A ligase (EC 6.2.1.3), encoded by NC_022997_1_2398659_2400329.
- ATP + CoA + ddca → H+ + AMP + PPi + Lauroyl-CoA in the cytosol. acyl-coenzyme A ligase (EC 6.2.1.3), encoded by NC_022997_1_2398659_2400329.
- ATP + CoA + Decanoate → H+ + AMP + PPi + Decanoyl-CoA in the cytosol. fatty-acid--CoA ligase (decanoate), peroxisomal (EC 6.2.1.3), encoded by NC_022997_1_2398659_2400329.
- ATP + CoA + Fatty acid (Iso-C16:1) ⇌ H+ + AMP + PPi + Iso-C16:1 CoA in the cytosol. fatty-acid--CoA ligase (Iso-C16:1) (EC 6.2.1.3), encoded by NC_022997_1_2398659_2400329.
- ATP + CoA + Fatty acid (Anteiso-C17:1) ⇌ H+ + AMP + PPi + Anteiso-C17:1 CoA in the cytosol. fatty-acid--CoA ligase (anteiso-C17:1) (EC 6.2.1.3), encoded by NC_022997_1_2398659_2400329.
- ATP + CoA + Fatty acid (Iso-C17:1) ⇌ H+ + AMP + PPi + Iso-C17:1 CoA in the cytosol. fatty-acid--CoA ligase (Iso-C17:1) (EC 6.2.1.3), encoded by NC_022997_1_2398659_2400329.
- ATP + CoA + fa1 → AMP + PPi + Iso-C14:0 CoA in the cytosol. fatty-acid--CoA ligase (Iso-C14:0) (EC 6.2.1.3), encoded by NC_022997_1_2398659_2400329.
- ATP + CoA + fa4 → AMP + PPi + Anteiso-C15:0 CoA in the cytosol. fatty-acid--CoA ligase (anteiso-C15:0) (EC 6.2.1.3), encoded by NC_022997_1_2398659_2400329.
- ATP + CoA + fa3 → AMP + PPi + Iso-C15:0 CoA in the cytosol. fatty-acid--CoA ligase (Iso-C15:0) (EC 6.2.1.3), encoded by NC_022997_1_2398659_2400329.
- ATP + CoA + fa6 → AMP + PPi + Iso-C16:0 CoA in the cytosol. fatty-acid--CoA ligase (Iso-C16:0) (EC 6.2.1.3), encoded by NC_022997_1_2398659_2400329.
- ATP + CoA + fa11 → AMP + PPi + Iso-C17:0 CoA in the cytosol. fatty-acid--CoA ligase (Iso-C17:0) (EC 6.2.1.3), encoded by NC_022997_1_2398659_2400329.
- ATP + CoA + Oleate → H+ + AMP + PPi + cis-octadec-9-enoyl-coa in the cytosol. acyl coa transferase (c18:1(c9)) (EC 6.2.1.3), encoded by NC_022997_1_2398659_2400329.

Subsystem: icosapentaenoate biosynthesis II (6-desaturase, mammals)